Taurine and hypotaurine metabolism - Verrucomicrobia bacterium IMCC26134
KEGG pathway vba00430
Organism: Verrucomicrobia bacterium IMCC26134 (Prokaryotes > Bacteria > Verrucomicrobiota > unclassified Verrucomicrobia)
Genes are placed on KEGG's reference pathway by orthology. The organism may not use every step.
Class: Metabolism > Metabolism of other amino acids

Reactions
  Acetyl-CoA <=> Acetyl phosphate. Acetyl-CoA + Orthophosphate <=> CoA + Acetyl phosphate (R00230, EC 2.3.1.8). Catalysed by phosphate acetyltransferase: IMCC26134_06720.
  Taurine => 5-L-Glutamyl-taurine. (5-L-Glutamyl)-peptide + Taurine <=> Peptide + 5-L-Glutamyl-taurine (R01687, EC 2.3.2.2). Catalysed by gamma-glutamyltranspeptidase / glutathione hydrolase: IMCC26134_06355, IMCC26134_06365.
